m9-EX_glc__D_e10.0Context_Model (extrevaro/e-merlin): Exchange and demand reactions
Organism: Escherichia coli str. K-12 substr. MG1655
26 reactions.

Boundary reactions, extracellular space, both ways: CO2; Co2+; D-Glucose; H+; H2O; Potassium; Copper; Magnesium; Manganese; Molybdate; Ammonium; Calcium; Cob(I)alamin; Nickel; O2; Chloride; Phosphate; Zinc; Sulfate; Fe2+; Iron (Fe3+).
Boundary reactions, extracellular space, leaves the system: D-Glyceraldehyde; Glycolate C2H3O3; 5-Methylthio-D-ribose; Acetate; Methanol.